Fatty acid synthesis in Prevotella nanceiensis DSM 19126
Subsystem of AGORA 1.03 Prevotella nanceiensis DSM 19126, a genome-scale metabolic model of Prevotella nanceiensis DSM 19126. It holds 123 reactions and 8 genes.

1. 2-methylpropionyl-ACPmalonyl-[acyl-carrier-protein] C-acyltransferase (decarboxylating) (3OAS2M3)
   2-methylpropionyl-ACP,isobutyryl-ACP + H+ + Malonyl-[acyl-carrier protein] → 4-methyl-3-oxo-pentanoyl-ACP + acyl carrier protein + CO2  (cytosol)
   Genes: g.29667.CDS.2202 and g.29667.CDS.1435

2. 4-methyl-3-oxo-pentanoyl-ACPNADP+ oxidoreductase (3OAR4M5)
   4-methyl-3-oxo-pentanoyl-ACP + H+ + NADPH ⇌ 4-methyl-3-hydroxy-pentanoyl-ACP + NADP+  (cytosol)
   Genes: g.29667.CDS.516 or g.29667.CDS.972

3. 4-methyl-3-hydroxy-pentanoyl-ACP hydro-lyase (3HAD4M5)
   4-methyl-3-hydroxy-pentanoyl-ACP → 4-methyl-trans-pent-2-enoyl-ACP + H2O  (cytosol)
   Genes: g.29667.CDS.131

4. 4-methyl-trans-pent-2-enoyl-ACPNAD+ oxidoreductase (A-specific) (EAR4M5x)
   4-methyl-trans-pent-2-enoyl-ACP + H+ + NADH → 4-methyl-pentanoyl-ACP + NAD+  (cytosol)
   Genes: g.29667.CDS.2113

5. 4-methyl-pentanoyl-ACPmalonyl-[acyl-carrier-protein] C-acyltransferase (decarboxylating) (3OAS4M5)
   4-methyl-pentanoyl-ACP + H+ + Malonyl-[acyl-carrier protein] → 6-methyl-3-oxo-heptanoyl-ACP + acyl carrier protein + CO2  (cytosol)
   Genes: g.29667.CDS.1435 and g.29667.CDS.2202

6. 6-methyl-3-oxo-heptanoyl-ACPNADP+ oxidoreductase (3OAR6M7)
   6-methyl-3-oxo-heptanoyl-ACP + H+ + NADPH ⇌ 6-methyl-3-hydroxy-heptanoyl-ACP + NADP+  (cytosol)
   Genes: g.29667.CDS.516 or g.29667.CDS.972

7. 6-methyl-3-hydroxy-heptanoyl-ACP hydro-lyase (3HAD6M7)
   6-methyl-3-hydroxy-heptanoyl-ACP → 6-methyl-trans-hept-2-enoyl-ACP + H2O  (cytosol)
   Genes: g.29667.CDS.131

8. 6-methyl-trans-hept-2-enoyl-ACPNAD+ oxidoreductase (A-specific) (EAR6M7x)
   6-methyl-trans-hept-2-enoyl-ACP + H+ + NADH → 6-methyl-heptanoyl-ACP + NAD+  (cytosol)
   Genes: g.29667.CDS.2113

9. 6-methyl-heptanoyl-ACPmalonyl-[acyl-carrier-protein] C-acyltransferase (decarboxylating) (3OAS6M7)
   6-methyl-heptanoyl-ACP + H+ + Malonyl-[acyl-carrier protein] → 8-methyl-3-oxo-nonanoyl-ACP + acyl carrier protein + CO2  (cytosol)
   Genes: g.29667.CDS.2202 and g.29667.CDS.1435

10. 8-methyl-3-oxo-nonanoyl-ACPNADP+ oxidoreductase (3OAR8M9)
   8-methyl-3-oxo-nonanoyl-ACP + H+ + NADPH ⇌ 8-methyl-3-hydroxy-nonanoyl-ACP + NADP+  (cytosol)
   Genes: g.29667.CDS.516 or g.29667.CDS.972

11. 8-methyl-3-hydroxy-nonanoyl-ACP hydro-lyase (3HAD8M9)
   8-methyl-3-hydroxy-nonanoyl-ACP → 8-methyl-trans-non-2-enoyl-ACP + H2O  (cytosol)
   Genes: g.29667.CDS.131

12. 8-methyl-trans-non-2-enoyl-ACPNAD+ oxidoreductase (A-specific) (EAR8M9x)
   8-methyl-trans-non-2-enoyl-ACP + H+ + NADH → 8-methyl-nonanoyl-ACP + NAD+  (cytosol)
   Genes: g.29667.CDS.2113

13. 8-methyl-nonanoyl-ACPmalonyl-[acyl-carrier-protein] C-acyltransferase (decarboxylating) (3OAS8M9)
   8-methyl-nonanoyl-ACP + H+ + Malonyl-[acyl-carrier protein] → 10-methyl-3-oxo-undecanoyl-ACP + acyl carrier protein + CO2  (cytosol)
   Genes: g.29667.CDS.1435 and g.29667.CDS.2202

14. 10-methyl-3-oxo-undecanoyl-ACPNADP+ oxidoreductase (3OAR10M11)
   10-methyl-3-oxo-undecanoyl-ACP + H+ + NADPH ⇌ 10-methyl-3-hydroxy-undecanoyl-ACP + NADP+  (cytosol)
   Genes: g.29667.CDS.972 or g.29667.CDS.516

15. 10-methyl-3-hydroxy-undecanoyl-ACP hydro-lyase (3HAD10M11)
   10-methyl-3-hydroxy-undecanoyl-ACP → 10-methyl-trans-undec-2-enoyl-ACP + H2O  (cytosol)
   Genes: g.29667.CDS.131

16. 10-methyl-trans-undec-2-enoyl-ACPNAD+ oxidoreductase (A-specific) (EAR10M11x)
   10-methyl-trans-undec-2-enoyl-ACP + H+ + NADH → 10-methyl-undecanoyl-ACP + NAD+  (cytosol)
   Genes: g.29667.CDS.2113

17. 10-methyl-undecanoyl-ACPmalonyl-[acyl-carrier-protein] C-acyltransferase (decarboxylating) (3OAS10M11)
   10-methyl-undecanoyl-ACP + H+ + Malonyl-[acyl-carrier protein] → 12-methyl-3-oxo-tridecanoyl-ACP + acyl carrier protein + CO2  (cytosol)
   Genes: g.29667.CDS.2202 and g.29667.CDS.1435

18. 12-methyl-3-oxo-tridecanoyl-ACPNADP+ oxidoreductase (3OAR12M13)
   12-methyl-3-oxo-tridecanoyl-ACP + H+ + NADPH ⇌ 12-methyl-3-hydroxy-tridecanoyl-ACP + NADP+  (cytosol)
   Genes: g.29667.CDS.516 or g.29667.CDS.972

19. 12-methyl-3-hydroxy-tridecanoyl-ACP hydro-lyase (3HAD12M13)
   12-methyl-3-hydroxy-tridecanoyl-ACP → 12-methyl-trans-tridec-2-enoyl-ACP + H2O  (cytosol)
   Genes: g.29667.CDS.131

20. 12-methyl-trans-tridec-2-enoyl-ACPNAD+ oxidoreductase (A-specific) (EAR12M13x)
   12-methyl-trans-tridec-2-enoyl-ACP + H+ + NADH → 12-methyl-tridecanoyl-ACP + NAD+  (cytosol)
   Genes: g.29667.CDS.2113

21. 12-methyl-tridecanoyl-ACPmalonyl-[acyl-carrier-protein] C-acyltransferase (decarboxylating) (3OAS12M13)
   12-methyl-tridecanoyl-ACP + H+ + Malonyl-[acyl-carrier protein] → 14-methyl-3-oxo-pentadecanoyl-ACP + acyl carrier protein + CO2  (cytosol)
   Genes: g.29667.CDS.2202 and g.29667.CDS.1435

22. 14-methyl-3-oxo-pentadecanoyl-ACPNADP+ oxidoreductase (3OAR14M15)
   14-methyl-3-oxo-pentadecanoyl-ACP + H+ + NADPH ⇌ 14-methyl-3-hydroxy-pentadecanoyl-ACP + NADP+  (cytosol)
   Genes: g.29667.CDS.972 or g.29667.CDS.516

23. 14-methyl-3-hydroxy-pentadecanoyl-ACP hydro-lyase (3HAD14M15)
   14-methyl-3-hydroxy-pentadecanoyl-ACP → 14-methyl-trans-pentadec-2-enoyl-ACP + H2O  (cytosol)
   Genes: g.29667.CDS.131

24. 14-methyl-trans-pentadec-2-enoyl-ACPNAD+ oxidoreductase (A-specific) (EAR14M15x)
   14-methyl-trans-pentadec-2-enoyl-ACP + H+ + NADH → 14-methyl-pentadecanoyl-ACP + NAD+  (cytosol)
   Genes: g.29667.CDS.2113

25. acyl-[acyl-carrier-protein] synthetase  (n-C18:0) (AACPS6), EC 6.2.1.20
   acyl carrier protein + ATP + octadecanoate (n-C18:0) → AMP + Octadecanoyl-ACP (n-C18:0ACP) + Diphosphate  (cytosol)

26. acyl-[acyl-carrier-protein] synthetase  (n-C12:0) (AACPS7), EC 6.2.1.
   acyl carrier protein + ATP + laurate → AMP + Dodecanoyl-ACP (n-C12:0ACP) + Diphosphate  (cytosol)

27. 3-oxoacyl-[acyl-carrier-protein] synthase (n-C14:0) (3OAS140), EC 2.3.1.86
   Dodecanoyl-ACP (n-C12:0ACP) + H+ + Malonyl-[acyl-carrier protein] → 3-Oxotetradecanoyl-[acyl-carrier protein] + acyl carrier protein + CO2  (cytosol)
   Genes: g.29667.CDS.2202 and g.29667.CDS.1435

28. 3-oxoacyl-[acyl-carrier-protein] reductase (n-C14:0) (3OAR140), EC 1.1.1.100, 2.3.1.-, 2.3.1.85
   3-Oxotetradecanoyl-[acyl-carrier protein] + H+ + NADPH ⇌ (R)-3-Hydroxytetradecanoyl-[acyl-carrier protein] + NADP+  (cytosol)
   Genes: g.29667.CDS.972 or g.29667.CDS.516

29. 3-hydroxyacyl-[acyl-carrier-protein] dehydratase (n-C14:0) (3HAD140), EC 2.3.1.-, 2.3.1.85, 2.3.1.86
   (R)-3-Hydroxytetradecanoyl-[acyl-carrier protein] → H2O + trans-Tetradec-2-enoyl-[acyl-carrier protein]  (cytosol)
   Genes: g.29667.CDS.131

30. enoyl-[acyl-carrier-protein] reductase (NADH) (n-C14:0) (EAR140x), EC 2.3.1.-
   H+ + NADH + trans-Tetradec-2-enoyl-[acyl-carrier protein] → Myristoyl-ACP (n-C14:0ACP) + NAD+  (cytosol)
   Genes: g.29667.CDS.2113

31. 3-oxoacyl-[acyl-carrier-protein] synthase (n-C16:0) (3OAS160), EC 2.3.1.86
   H+ + Malonyl-[acyl-carrier protein] + Myristoyl-ACP (n-C14:0ACP) → 3-Oxohexadecanoyl-[acyl-carrier protein] + acyl carrier protein + CO2  (cytosol)
   Genes: g.29667.CDS.1435 and g.29667.CDS.2202

32. 3-oxoacyl-[acyl-carrier-protein] reductase (n-C16:0) (3OAR160), EC 1.1.1.100, 2.3.1.-, 2.3.1.85
   3-Oxohexadecanoyl-[acyl-carrier protein] + H+ + NADPH ⇌ R-3-hydroxypalmitoyl-[acyl-carrier protein] + NADP+  (cytosol)
   Genes: g.29667.CDS.972 or g.29667.CDS.516

33. 3-hydroxyacyl-[acyl-carrier-protein] dehydratase (n-C16:0) (3HAD160), EC 2.3.1.-, 2.3.1.85, 2.3.1.86
   R-3-hydroxypalmitoyl-[acyl-carrier protein] → H2O + trans-Hexadec-2-enoyl-[acyl-carrier protein]  (cytosol)
   Genes: g.29667.CDS.131

34. enoyl-[acyl-carrier-protein] reductase (NADH) (n-C16:0) (EAR160x), EC 1.3.1.9
   H+ + NADH + trans-Hexadec-2-enoyl-[acyl-carrier protein] → NAD+ + Palmitoyl-ACP (n-C16:0ACP)  (cytosol)
   Genes: g.29667.CDS.2113

35. 3-oxoacyl-[acyl-carrier-protein] synthase (n-C18:0) (3OAS180), EC 2.3.1.41
   H+ + Malonyl-[acyl-carrier protein] + Palmitoyl-ACP (n-C16:0ACP) → 3-Oxooctadecanoyl-[acyl-carrier protein] + acyl carrier protein + CO2  (cytosol)
   Genes: g.29667.CDS.1435 and g.29667.CDS.2202

36. 3-oxoacyl-[acyl-carrier-protein] reductase (n-C18:0) (3OAR180), EC 1.1.1.100
   3-Oxooctadecanoyl-[acyl-carrier protein] + H+ + NADPH ⇌ (R)-3-Hydroxyoctadecanoyl-[acyl-carrier protein] + NADP+  (cytosol)
   Genes: g.29667.CDS.972 or g.29667.CDS.516

37. 3-hydroxyacyl-[acyl-carrier-protein] dehydratase (n-C18:0) (3HAD180), EC 2.3.1.-, 4.2.1.-, 4.2.1.61
   (R)-3-Hydroxyoctadecanoyl-[acyl-carrier protein] → H2O + trans-octadec-2-enoyl-[acyl-carrier protein]  (cytosol)
   Genes: g.29667.CDS.131

38. enoyl-[acyl-carrier-protein] reductase (NADH) (n-C18:0) (EAR180x), EC 1.3.1.9
   H+ + NADH + trans-octadec-2-enoyl-[acyl-carrier protein] → NAD+ + Octadecanoyl-ACP (n-C18:0ACP)  (cytosol)
   Genes: g.29667.CDS.2113

39. 3-hydroxy-palmetoyl-ACP synthesis (KAS_HP)
   2 H+ + Malonyl-[acyl-carrier protein] + Myristoyl-ACP (n-C14:0ACP) + NADPH → R-3-hydroxypalmitoyl-[acyl-carrier protein] + acyl carrier protein + CO2 + NADP+  (cytosol)

40. 3-hydroxy-myristoyl-ACP synthesis (KAS16)
   Dodecanoyl-ACP (n-C12:0ACP) + 2 H+ + Malonyl-[acyl-carrier protein] + NADPH → (R)-3-Hydroxytetradecanoyl-[acyl-carrier protein] + acyl carrier protein + CO2 + NADP+  (cytosol)

41. 3-methylbutanoyl-ACPmalonyl-[acyl-carrier-protein] C-acyltransferase (decarboxylating) (3OAS3M4)
   3-methylbutanoyl-ACP,isovaleryl-ACP + H+ + Malonyl-[acyl-carrier protein] → 5-methyl-3-oxo-hexanoyl-ACP + acyl carrier protein + CO2  (cytosol)
   Genes: g.29667.CDS.2202 and g.29667.CDS.1435

42. 5-methyl-3-oxo-hexanoyl-ACPNADP+ oxidoreductase (3OAR5M6)
   5-methyl-3-oxo-hexanoyl-ACP + H+ + NADPH ⇌ 5-methyl-3-hydroxy-hexanoyl-ACP + NADP+  (cytosol)
   Genes: g.29667.CDS.516 or g.29667.CDS.972

43. 5-methyl-3-hydroxy-hexanoyl-ACP hydro-lyase (3HAD5M6)
   5-methyl-3-hydroxy-hexanoyl-ACP → 5-methyl-trans-hex-2-enoyl-ACP + H2O  (cytosol)
   Genes: g.29667.CDS.131

44. 5-methyl-trans-hex-2-enoyl-ACPNAD+ oxidoreductase (A-specific) (EAR5M6x)
   5-methyl-trans-hex-2-enoyl-ACP + H+ + NADH → 5-methyl-hexanoyl-ACP + NAD+  (cytosol)
   Genes: g.29667.CDS.2113

45. 5-methyl-hexanoyl-ACPmalonyl-[acyl-carrier-protein] C-acyltransferase (decarboxylating) (3OAS5M6)
   5-methyl-hexanoyl-ACP + H+ + Malonyl-[acyl-carrier protein] → 7-methyl-3-oxo-octanoyl-ACP + acyl carrier protein + CO2  (cytosol)
   Genes: g.29667.CDS.2202 and g.29667.CDS.1435

46. 7-methyl-3-oxo-octanoyl-ACPNADP+ oxidoreductase (3OAR7M8)
   7-methyl-3-oxo-octanoyl-ACP + H+ + NADPH ⇌ 7-methyl-3-hydroxy-octanoyl-ACP + NADP+  (cytosol)
   Genes: g.29667.CDS.516 or g.29667.CDS.972

47. 7-methyl-3-hydroxy-octanoyl-ACP hydro-lyase (3HAD7M8)
   7-methyl-3-hydroxy-octanoyl-ACP → 7-methyl-trans-oct-2-enoyl-ACP + H2O  (cytosol)
   Genes: g.29667.CDS.131

48. 7-methyl-trans-oct-2-enoyl-ACPNAD+ oxidoreductase (A-specific) (EAR7M8x)
   7-methyl-trans-oct-2-enoyl-ACP + H+ + NADH → 7-methyl-octanoyl-ACP + NAD+  (cytosol)
   Genes: g.29667.CDS.2113

49. 7-methyl-octanoyl-ACPmalonyl-[acyl-carrier-protein] C-acyltransferase (decarboxylating) (3OAS7M8)
   7-methyl-octanoyl-ACP + H+ + Malonyl-[acyl-carrier protein] → 9-methyl-3-oxo-decanoyl-ACP + acyl carrier protein + CO2  (cytosol)
   Genes: g.29667.CDS.1435 and g.29667.CDS.2202

50. 9-methyl-3-oxo-decanoyl-ACPNADP+ oxidoreductase (3OAR9M10)
   9-methyl-3-oxo-decanoyl-ACP + H+ + NADPH ⇌ 9-methyl-3-hydroxy-decanoyl-ACP + NADP+  (cytosol)
   Genes: g.29667.CDS.972 or g.29667.CDS.516

51. 9-methyl-3-hydroxy-decanoyl-ACP hydro-lyase (3HAD9M10)
   9-methyl-3-hydroxy-decanoyl-ACP → 9-methyl-trans-dec-2-enoyl-ACP + H2O  (cytosol)
   Genes: g.29667.CDS.131

52. 9-methyl-trans-dec-2-enoyl-ACPNAD+ oxidoreductase (A-specific) (EAR9M10x)
   9-methyl-trans-dec-2-enoyl-ACP + H+ + NADH → 9-methyl-decanoyl-ACP + NAD+  (cytosol)
   Genes: g.29667.CDS.2113

53. 9-methyl-decanoyl-ACPmalonyl-[acyl-carrier-protein] C-acyltransferase (decarboxylating) (3OAS9M10)
   9-methyl-decanoyl-ACP + H+ + Malonyl-[acyl-carrier protein] → 11-methyl-3-oxo-dodecanoyl-ACP + acyl carrier protein + CO2  (cytosol)
   Genes: g.29667.CDS.2202 and g.29667.CDS.1435

54. 11-methyl-3-oxo-dodecanoyl-ACPNADP+ oxidoreductase (3OAR11M12)
   11-methyl-3-oxo-dodecanoyl-ACP + H+ + NADPH ⇌ 11-methyl-3-hydroxy-dodecanoyl-ACP + NADP+  (cytosol)
   Genes: g.29667.CDS.516 or g.29667.CDS.972

55. 11-methyl-3-hydroxy-dodecanoyl-ACP hydro-lyase (3HAD11M12)
   11-methyl-3-hydroxy-dodecanoyl-ACP → 11-methyl-trans-dodec-2-enoyl-ACP + H2O  (cytosol)
   Genes: g.29667.CDS.131

56. 11-methyl-trans-dodec-2-enoyl-ACPNAD+ oxidoreductase (A-specific) (EAR11M12x)
   11-methyl-trans-dodec-2-enoyl-ACP + H+ + NADH → 11-methyl-dodecanoyl-ACP + NAD+  (cytosol)
   Genes: g.29667.CDS.2113

57. 11-methyl-dodecanoyl-ACPmalonyl-[acyl-carrier-protein] C-acyltransferase (decarboxylating) (3OAS11M12)
   11-methyl-dodecanoyl-ACP + H+ + Malonyl-[acyl-carrier protein] → 13-methyl-3-oxo-tetra-decanoyl-ACP + acyl carrier protein + CO2  (cytosol)
   Genes: g.29667.CDS.2202 and g.29667.CDS.1435

58. 13-methyl-3-oxo-tetra-decanoyl-ACPNADP+ oxidoreductase (3OAR13M14)
   13-methyl-3-oxo-tetra-decanoyl-ACP + H+ + NADPH ⇌ 13-methyl-3-hydroxy-tetra-decanoyl-ACP + NADP+  (cytosol)
   Genes: g.29667.CDS.516 or g.29667.CDS.972

59. 13-methyl-3-hydroxy-tetra-decanoyl-ACP hydro-lyase (3HAD13M14)
   13-methyl-3-hydroxy-tetra-decanoyl-ACP → 13-methyl-trans-tetra-dec-2-enoyl-ACP + H2O  (cytosol)
   Genes: g.29667.CDS.131

60. 13-methyl-trans-tetra-dec-2-enoyl-ACPNAD+ oxidoreductase (A-specific) (EAR13M14x)
   13-methyl-trans-tetra-dec-2-enoyl-ACP + H+ + NADH → 13-methyl-tetra-decanoyl-ACP + NAD+  (cytosol)
   Genes: g.29667.CDS.2113

61. 13-methyl-tetra-decanoyl-ACPmalonyl-[acyl-carrier-protein] C-acyltransferase (decarboxylating) (3OAS13M14)
   13-methyl-tetra-decanoyl-ACP + H+ + Malonyl-[acyl-carrier protein] → 15-methyl-3-oxo-hexa-decanoyl-ACP + acyl carrier protein + CO2  (cytosol)
   Genes: g.29667.CDS.1435 and g.29667.CDS.2202

62. 15-methyl-3-oxo-hexa-decanoyl-ACPNADP+ oxidoreductase (3OAR15M16)
   15-methyl-3-oxo-hexa-decanoyl-ACP + H+ + NADPH ⇌ 15-methyl-3-hydroxy-hexa-decanoyl-ACP + NADP+  (cytosol)
   Genes: g.29667.CDS.516 or g.29667.CDS.972

63. 15-methyl-3-hydroxy-hexa-decanoyl-ACP hydro-lyase (3HAD15M16)
   15-methyl-3-hydroxy-hexa-decanoyl-ACP → 15-methyl-trans-hexa-dec-2-enoyl-ACP + H2O  (cytosol)
   Genes: g.29667.CDS.131

64. 15-methyl-trans-hexa-dec-2-enoyl-ACPNAD+ oxidoreductase (A-specific) (EAR15M16x)
   15-methyl-trans-hexa-dec-2-enoyl-ACP + H+ + NADH → 15-methyl-hexa-decanoyl-ACP + NAD+  (cytosol)
   Genes: g.29667.CDS.2113

65. 4-methyl-3-oxo-hexanoyl-ACPmalonyl-[acyl-carrier-protein] C-acyltransferase (decarboxylating) (3OAS4M3O6)
   2-methylbutanoyl-ACP,2-methylbutyryl-ACP + H+ + Malonyl-[acyl-carrier protein] → 4-methyl-3-oxo-hexanoyl-ACP + acyl carrier protein + CO2  (cytosol)
   Genes: g.29667.CDS.1435 and g.29667.CDS.2202

66. 4-methyl-3-oxo-hexanoyl-ACPNADP+ oxidoreductase (3OAR4M6)
   4-methyl-3-oxo-hexanoyl-ACP + H+ + NADPH ⇌ 4-methyl-3-hydroxy-hexanoyl-ACP + NADP+  (cytosol)
   Genes: g.29667.CDS.516 or g.29667.CDS.972

67. 4-methyl-3-hydroxy-hexanoyl-ACP hydro-lyase (3HAD4M6)
   4-methyl-3-hydroxy-hexanoyl-ACP → 4-methyl-trans-hex-2-enoyl-ACP + H2O  (cytosol)
   Genes: g.29667.CDS.131

68. 4-methyl-trans-hex-2-enoyl-ACPNAD+ oxidoreductase (A-specific) (EAR4M6x)
   4-methyl-trans-hex-2-enoyl-ACP + H+ + NADH → 4-methyl-hexanoyl-ACP + NAD+  (cytosol)
   Genes: g.29667.CDS.2113

69. 4-methyl-hexanoyl-ACPmalonyl-[acyl-carrier-protein] C-acyltransferase (decarboxylating) (3OAS4M6)
   4-methyl-hexanoyl-ACP + H+ + Malonyl-[acyl-carrier protein] → 6-methyl-3-oxo-octanoyl-ACP + acyl carrier protein + CO2  (cytosol)
   Genes: g.29667.CDS.2202 and g.29667.CDS.1435

70. 6-methyl-3-oxo-octanoyl-ACPNADP+ oxidoreductase (3OAR6M8)
   6-methyl-3-oxo-octanoyl-ACP + H+ + NADPH ⇌ 6-methyl-3-hydroxy-octanoyl-ACP + NADP+  (cytosol)
   Genes: g.29667.CDS.516 or g.29667.CDS.972

71. 6-methyl-3-hydroxy-octanoyl-ACP hydro-lyase (3HAD6M8)
   6-methyl-3-hydroxy-octanoyl-ACP → 6-methyl-trans-oct-2-enoyl-ACP + H2O  (cytosol)
   Genes: g.29667.CDS.131

72. 6-methyl-trans-oct-2-enoyl-ACPNAD+ oxidoreductase (A-specific) (EAR6M8x)
   6-methyl-trans-oct-2-enoyl-ACP + H+ + NADH → 6-methyl-octanoyl-ACP + NAD+  (cytosol)
   Genes: g.29667.CDS.2113

73. 6-methyl-octanoyl-ACPmalonyl-[acyl-carrier-protein] C-acyltransferase (decarboxylating) (3OAS6M8)
   6-methyl-octanoyl-ACP + H+ + Malonyl-[acyl-carrier protein] → 8-methyl-3-oxo-decanoyl-ACP + acyl carrier protein + CO2  (cytosol)
   Genes: g.29667.CDS.2202 and g.29667.CDS.1435

74. 8-methyl-3-oxo-decanoyl-ACPNADP+ oxidoreductase (3OAR8M10)
   8-methyl-3-oxo-decanoyl-ACP + H+ + NADPH ⇌ 8-methyl-3-hydroxy-decanoyl-ACP + NADP+  (cytosol)
   Genes: g.29667.CDS.972 or g.29667.CDS.516

75. 8-methyl-3-hydroxy-decanoyl-ACP hydro-lyase (3HAD8M10)
   8-methyl-3-hydroxy-decanoyl-ACP → 8-methyl-trans-dec-2-enoyl-ACP + H2O  (cytosol)
   Genes: g.29667.CDS.131

76. 8-methyl-trans-dec-2-enoyl-ACPNAD+ oxidoreductase (A-specific) (EAR8M10x)
   8-methyl-trans-dec-2-enoyl-ACP + H+ + NADH → 8-methyl-decanoyl-ACP + NAD+  (cytosol)
   Genes: g.29667.CDS.2113

77. 8-methyl-decanoyl-ACPmalonyl-[acyl-carrier-protein] C-acyltransferase (decarboxylating) (3OAS8M10)
   8-methyl-decanoyl-ACP + H+ + Malonyl-[acyl-carrier protein] → 10-methyl-3-oxo-dodecanoyl-ACP + acyl carrier protein + CO2  (cytosol)
   Genes: g.29667.CDS.1435 and g.29667.CDS.2202

78. 10-methyl-3-oxo-dodecanoyl-ACPNADP+ oxidoreductase (3OAR10M12)
   10-methyl-3-oxo-dodecanoyl-ACP + H+ + NADPH ⇌ 10-methyl-3-hydroxy-dodecanoyl-ACP + NADP+  (cytosol)
   Genes: g.29667.CDS.516 or g.29667.CDS.972

79. 10-methyl-3-hydroxy-dodecanoyl-ACP hydro-lyase (3HAD10M12)
   10-methyl-3-hydroxy-dodecanoyl-ACP → 10-methyl-trans-dodec-2-enoyl-ACP + H2O  (cytosol)
   Genes: g.29667.CDS.131

80. 10-methyl-trans-dodec-2-enoyl-ACPNAD+ oxidoreductase (A-specific) (EAR10M12x)
   10-methyl-trans-dodec-2-enoyl-ACP + H+ + NADH → 10-methyl-dodecanoyl-ACP + NAD+  (cytosol)
   Genes: g.29667.CDS.2113

81. 10-methyl-dodecanoyl-ACPmalonyl-[acyl-carrier-protein] C-acyltransferase (decarboxylating) (3OAS10M12)
   10-methyl-dodecanoyl-ACP + H+ + Malonyl-[acyl-carrier protein] → 12-methyl-3-oxo-tetra-decanoyl-ACP + acyl carrier protein + CO2  (cytosol)
   Genes: g.29667.CDS.1435 and g.29667.CDS.2202

82. 12-methyl-3-oxo-tetra-decanoyl-ACPNADP+ oxidoreductase (3OAR12M14)
   12-methyl-3-oxo-tetra-decanoyl-ACP + H+ + NADPH ⇌ 12-methyl-3-hydroxy-tetra-decanoyl-ACP + NADP+  (cytosol)
   Genes: g.29667.CDS.972 or g.29667.CDS.516

83. 12-methyl-3-hydroxy-tetra-decanoyl-ACP hydro-lyase (3HAD12M14)
   12-methyl-3-hydroxy-tetra-decanoyl-ACP → 12-methyl-trans-tetra-dec-2-enoyl-ACP + H2O  (cytosol)
   Genes: g.29667.CDS.131

84. 12-methyl-trans-tetra-dec-2-enoyl-ACPNAD+ oxidoreductase (A-specific) (EAR12M14x)
   12-methyl-trans-tetra-dec-2-enoyl-ACP + H+ + NADH → 12-methyl-tetra-decanoyl-ACP + NAD+  (cytosol)
   Genes: g.29667.CDS.2113

85. 12-methyl-tetra-decanoyl-ACPmalonyl-[acyl-carrier-protein] C-acyltransferase (decarboxylating) (3OAS12M14)
   12-methyl-tetra-decanoyl-ACP + H+ + Malonyl-[acyl-carrier protein] → 14-methyl-3-oxo-hexa-decanoyl-ACP + acyl carrier protein + CO2  (cytosol)
   Genes: g.29667.CDS.2202 and g.29667.CDS.1435

86. 14-methyl-3-oxo-hexa-decanoyl-ACPNADP+ oxidoreductase (3OAR14M16)
   14-methyl-3-oxo-hexa-decanoyl-ACP + H+ + NADPH ⇌ 14-methyl-3-hydroxy-hexa-decanoyl-ACP + NADP+  (cytosol)
   Genes: g.29667.CDS.972 or g.29667.CDS.516

87. 14-methyl-3-hydroxy-hexa-decanoyl-ACP hydro-lyase (3HAD14M16)
   14-methyl-3-hydroxy-hexa-decanoyl-ACP → 14-methyl-trans-hexa-dec-2-enoyl-ACP + H2O  (cytosol)
   Genes: g.29667.CDS.131

88. 14-methyl-trans-hexa-dec-2-enoyl-ACPNAD+ oxidoreductase (A-specific) (EAR14M16x)
   14-methyl-trans-hexa-dec-2-enoyl-ACP + H+ + NADH → 14-methyl-hexa-decanoyl-ACP + NAD+  (cytosol)
   Genes: g.29667.CDS.2113

89. enoyl-[acyl-carrier-protein] reductase (NADH) (n-C12:1) (EAR121x), EC 1.3.1.9
   H+ + NADH + trans-3-cis-5-dodecenoyl-[acyl-carrier protein] → cis-dodec-5-enoyl-[acyl-carrier protein] (n-C12:1) + NAD+  (cytosol)

90. enoyl-[acyl-carrier-protein] reductase (NADH) (n-C14:1) (EAR141x), EC 1.3.1.9
   H+ + NADH + trans-3-cis-7-myristoleoyl-[acyl-carrier protein] → NAD+ + cis-tetradec-7-enoyl-[acyl-carrier protein] (n-C14:1)  (cytosol)

91. enoyl-[acyl-carrier-protein] reductase (NADH) (n-C16:1) (EAR161x), EC 1.3.1.9
   H+ + NADH + trans-3-cis-9-palmitoleoyl-[acyl-carrier protein] → cis-hexadec-9-enoyl-[acyl-carrier protein] (n-C16:1) + NAD+  (cytosol)

92. enoyl-[acyl-carrier-protein] reductase (NADH) (n-C18:1) (EAR181x), EC 1.3.1.9
   H+ + NADH + trans-3-cis-11-vacceoyl-[acyl-carrier protein] → NAD+ + cis-octadec-11-enoyl-[acyl-carrier protein] (n-C18:1)  (cytosol)

93. fatty-acid--CoA ligase (tetradecanoate) (FACOAL140)
   ATP + CoA + tetradecanoate (n-C14:0) ⇌ AMP + Diphosphate + Tetradecanoyl-CoA (n-C14:0CoA)  (cytosol)
   Genes: g.29667.CDS.2153 or g.29667.CDS.300

94. fatty-acid--CoA ligase (hexadecanoate) (FACOAL160), EC 6.2.1.3
   ATP + CoA + Hexadecanoate (n-C16:0) ⇌ AMP + Palmitoyl-CoA (n-C16:0CoA) + Diphosphate  (cytosol)
   Genes: g.29667.CDS.300 or g.29667.CDS.2153

95. Fatty-Acid- Coenzyme A Ligase (Hexadecenoate) (FACOAL161)
   ATP + CoA + Hexadecenoate (n-C16:1) ⇌ AMP + Hexadecenoyl-CoA (n-C16:1CoA) + Diphosphate  (cytosol)
   Genes: g.29667.CDS.300 or g.29667.CDS.2153

96. fatty-acid--CoA ligase (octadecanoate) (FACOAL180), EC 6.2.1.3
   ATP + CoA + octadecanoate (n-C18:0) ⇌ AMP + Diphosphate + Stearoyl-CoA (n-C18:0CoA)  (cytosol)
   Genes: g.29667.CDS.2153 or g.29667.CDS.300

97. fatty-acid--CoA ligase (octadecenoate) (FACOAL181)
   ATP + CoA + octadecenoate (n-C18:1) ⇌ AMP + Octadecenoyl-CoA (n-C18:1CoA) + Diphosphate  (cytosol)
   Genes: g.29667.CDS.300 or g.29667.CDS.2153

98. fatty-acid--CoA ligase (ANTEISO15) (FACOALAI15)
   ATP + CoA + Fatty acid (Anteiso-C15:0) ⇌ fa4coa,Anteiso-C15:0 CoA Anteisopentadecanoyl-CoA + AMP + Diphosphate  (cytosol)
   Genes: g.29667.CDS.300 or g.29667.CDS.2153

99. fatty-acid--CoA ligase (ANTEISO17) (FACOALAI17)
   ATP + CoA + Fatty acid (Anteiso-C17:0) ⇌ fa12coa,Anteiso-C17:0 CoA Anteisoheptadecanoyl-CoA + AMP + Diphosphate  (cytosol)
   Genes: g.29667.CDS.300 or g.29667.CDS.2153

100. fatty-acid--CoA ligase (ISO14) (FACOALI14)
   ATP + CoA + Fatty acid (Iso-C14:0) ⇌ AMP + fa1coa,Iso-C14:0 CoA Isotetradecanoyl-CoA + Diphosphate  (cytosol)
   Genes: g.29667.CDS.300 or g.29667.CDS.2153

101. fatty-acid--CoA ligase (ISO15) (FACOALI15)
   ATP + CoA + Fatty acid (Iso-C15:0) ⇌ AMP + fa3coa,Iso-C15:0 CoA Isopentadecanoyl-CoA + Diphosphate  (cytosol)
   Genes: g.29667.CDS.2153 or g.29667.CDS.300

102. fatty-acid--CoA ligase (ISO16) (FACOALI16)
   ATP + CoA + Fatty acid (iso-C16:0) ⇌ AMP + fa6coa,Iso-C16:0 CoA Isohexadecanoyl-CoA + Diphosphate  (cytosol)
   Genes: g.29667.CDS.2153 or g.29667.CDS.300

103. fatty-acid--CoA ligase (ISO17) (FACOALI17)
   ATP + CoA + Fatty acid (Iso-C17:0) ⇌ AMP + fa11coa, Iso-C17:0 CoA Isoheptadecanoyl-CoA + Diphosphate  (cytosol)
   Genes: g.29667.CDS.300 or g.29667.CDS.2153

104. beta-ketoacyl-ACP synthase (KAS14), EC 2.3.1.-, 2.3.1.179, 2.3.1.180
   Acetyl-ACP + H+ + Malonyl-[acyl-carrier protein] → acyl carrier protein + Acetoacetyl-ACP + CO2  (cytosol)
   Genes: g.29667.CDS.2202 and g.29667.CDS.1435

105. 3-oxoacyl-[acyl-carrier-protein] reductase (n-C4:0) (3OAR40), EC 1.1.1.100
   Acetoacetyl-ACP + H+ + NADPH ⇌ (3R)-3-Hydroxyacyl-[acyl-carrier protein] + NADP+  (cytosol)
   Genes: g.29667.CDS.972 or g.29667.CDS.516

106. 3-hydroxyacyl-[acyl-carrier-protein] dehydratase (n-C4:0) (3HAD40), EC 4.2.1.58
   (3R)-3-Hydroxyacyl-[acyl-carrier protein] → But-2-enoyl-[acyl-carrier protein] + H2O  (cytosol)
   Genes: g.29667.CDS.131

107. enoyl-[acyl-carrier-protein] reductase (NADH) (n-C4:0) (EAR40x), EC 2.3.1.-
   But-2-enoyl-[acyl-carrier protein] + H+ + NADH → Butyryl-ACP (n-C4:0ACP) + NAD+  (cytosol)
   Genes: g.29667.CDS.2113

108. 3-oxoacyl-[acyl-carrier-protein] synthase (n-C6:0) (3OAS60), EC 2.3.1.86
   Butyryl-ACP (n-C4:0ACP) + H+ + Malonyl-[acyl-carrier protein] → 3-Oxohexanoyl-[acyl-carrier protein] + acyl carrier protein + CO2  (cytosol)
   Genes: g.29667.CDS.1435 and g.29667.CDS.2202

109. 3-oxoacyl-[acyl-carrier-protein] reductase (n-C6:0) (3OAR60), EC 1.1.1.100, 2.3.1.-, 2.3.1.85
   3-Oxohexanoyl-[acyl-carrier protein] + H+ + NADPH ⇌ (R)-3-Hydroxyhexanoyl-[acyl-carrier protein] + NADP+  (cytosol)
   Genes: g.29667.CDS.516 or g.29667.CDS.972

110. 3-hydroxyacyl-[acyl-carrier-protein] dehydratase (n-C6:0) (3HAD60), EC 2.3.1.-, 2.3.1.85, 2.3.1.86
   (R)-3-Hydroxyhexanoyl-[acyl-carrier protein] → H2O + trans-Hex-2-enoyl-[acyl-carrier protein]  (cytosol)
   Genes: g.29667.CDS.131

111. enoyl-[acyl-carrier-protein] reductase (NADH) (n-C6:0) (EAR60x), EC 2.3.1.-
   H+ + NADH + trans-Hex-2-enoyl-[acyl-carrier protein] → Hexanoyl-ACP (n-C6:0ACP) + NAD+  (cytosol)
   Genes: g.29667.CDS.2113

112. 3-oxoacyl-[acyl-carrier-protein] synthase (n-C8:0) (3OAS80), EC 2.3.1.86
   H+ + Hexanoyl-ACP (n-C6:0ACP) + Malonyl-[acyl-carrier protein] → 3-Oxooctanoyl-[acyl-carrier protein] + acyl carrier protein + CO2  (cytosol)
   Genes: g.29667.CDS.2202 and g.29667.CDS.1435

113. 3-oxoacyl-[acyl-carrier-protein] reductase (n-C8:0) (3OAR80), EC 1.1.1.100, 2.3.1.-, 2.3.1.85
   3-Oxooctanoyl-[acyl-carrier protein] + H+ + NADPH ⇌ (R)-3-Hydroxyoctanoyl-[acyl-carrier protein] + NADP+  (cytosol)
   Genes: g.29667.CDS.516 or g.29667.CDS.972

114. 3-hydroxyacyl-[acyl-carrier-protein] dehydratase (n-C8:0) (3HAD80), EC 2.3.1.-, 2.3.1.85, 2.3.1.86
   (R)-3-Hydroxyoctanoyl-[acyl-carrier protein] → H2O + trans-Oct-2-enoyl-[acyl-carrier protein]  (cytosol)
   Genes: g.29667.CDS.131

115. enoyl-[acyl-carrier-protein] reductase (NADH) (n-C8:0) (EAR80x), EC 2.3.1.-
   H+ + NADH + trans-Oct-2-enoyl-[acyl-carrier protein] → NAD+ + Octanoyl-ACP (n-C8:0ACP)  (cytosol)
   Genes: g.29667.CDS.2113

116. 3-oxoacyl-[acyl-carrier-protein] synthase (n-C10:0) (3OAS100), EC 2.3.1.86
   H+ + Malonyl-[acyl-carrier protein] + Octanoyl-ACP (n-C8:0ACP) → 3-Oxodecanoyl-[acyl-carrier protein] + acyl carrier protein + CO2  (cytosol)
   Genes: g.29667.CDS.2202 and g.29667.CDS.1435

117. 3-oxoacyl-[acyl-carrier-protein] reductase (n-C10:0) (3OAR100), EC 1.1.1.100, 2.3.1.-, 2.3.1.85
   3-Oxodecanoyl-[acyl-carrier protein] + H+ + NADPH ⇌ (R)-3-Hydroxydecanoyl-[acyl-carrier protein] + NADP+  (cytosol)
   Genes: g.29667.CDS.972 or g.29667.CDS.516

118. 3-hydroxyacyl-[acyl-carrier-protein] dehydratase (n-C10:0) (3HAD100), EC 2.3.1.-, 2.3.1.85, 2.3.1.86
   (R)-3-Hydroxydecanoyl-[acyl-carrier protein] → H2O + trans-Dec-2-enoyl-[acyl-carrier protein]  (cytosol)
   Genes: g.29667.CDS.131

119. enoyl-[acyl-carrier-protein] reductase (NADH) (n-C10:0) (EAR100x), EC 2.3.1.-
   H+ + NADH + trans-Dec-2-enoyl-[acyl-carrier protein] → Decanoyl-ACP (n-C10:0ACP) + NAD+  (cytosol)
   Genes: g.29667.CDS.2113

120. 3-oxoacyl-[acyl-carrier-protein] synthase (n-C12:0) (3OAS120), EC 2.3.1.86
   Decanoyl-ACP (n-C10:0ACP) + H+ + Malonyl-[acyl-carrier protein] → 3-Oxododecanoyl-[acyl-carrier protein] + acyl carrier protein + CO2  (cytosol)
   Genes: g.29667.CDS.2202 and g.29667.CDS.1435

121. 3-oxoacyl-[acyl-carrier-protein] reductase (n-C12:0) (3OAR120), EC 1.1.1.100, 2.3.1.-, 2.3.1.85
   3-Oxododecanoyl-[acyl-carrier protein] + H+ + NADPH ⇌ (R)-3-Hydroxydodecanoyl-[acyl-carrier protein] + NADP+  (cytosol)
   Genes: g.29667.CDS.972 or g.29667.CDS.516

122. 3-hydroxyacyl-[acyl-carrier-protein] dehydratase (n-C12:0) (3HAD120), EC 2.3.1.-, 2.3.1.85, 2.3.1.86
   (R)-3-Hydroxydodecanoyl-[acyl-carrier protein] → H2O + trans-Dodec-2-enoyl-[acyl-carrier protein]  (cytosol)
   Genes: g.29667.CDS.131

123. enoyl-[acyl-carrier-protein] reductase (NADH) (n-C12:0) (EAR120x), EC 2.3.1.-
   H+ + NADH + trans-Dodec-2-enoyl-[acyl-carrier protein] → Dodecanoyl-ACP (n-C12:0ACP) + NAD+  (cytosol)
   Genes: g.29667.CDS.2113

Genes: g.29667.CDS.131, g.29667.CDS.972, g.29667.CDS.516, g.29667.CDS.2202, g.29667.CDS.1435, g.29667.CDS.2113, g.29667.CDS.2153, g.29667.CDS.300